Pathway: Metabolic pathways - Arthrobacter alpinus A3 (part 2 of 7)
KEGG pathway arw01100
Organism: Arthrobacter alpinus A3 (Prokaryotes > Bacteria > Actinomycetota > Arthrobacter)
Projected from a reference pathway through KEGG orthologs, so not all of it need apply to this organism.

[Deoxyribonucleotide biosynthesis, ADP/GDP/CDP/UDP => dATP/dGTP/dCTP/dUTP (module M00053, complete in this genome)]
Step 5: New starting compound: CDP <=> dCDP. dCDP + Thioredoxin disulfide + H2O <=> Thioredoxin + CDP (R02024, EC 1.17.4.1). Catalysed by ribonucleoside-diphosphate reductase alpha chain: MB46_08805; ribonucleoside-diphosphate reductase beta chain: MB46_08800.
Step 6: dCDP <=> dCTP. ATP + dCDP <=> ADP + dCTP (R02326, EC 2.7.4.6). Catalysed by nucleoside-diphosphate kinase: MB46_08985.
Step 7: New starting compound: UDP <=> dUDP. dUDP + Thioredoxin disulfide + H2O <=> Thioredoxin + UDP (R02018, EC 1.17.4.1). Catalysed by ribonucleoside-diphosphate reductase alpha chain: MB46_08805; ribonucleoside-diphosphate reductase beta chain: MB46_08800.
Step 8: dUDP <=> dUTP. ATP + dUDP <=> ADP + dUTP (R02331, EC 2.7.4.6). Catalysed by nucleoside-diphosphate kinase: MB46_08985.

[Siroheme biosynthesis, glutamyl-tRNA => siroheme (module M00846, complete in this genome)]
Step 1: L-Glutamyl-tRNA(Glu) <=> (S)-4-Amino-5-oxopentanoate. L-Glutamyl-tRNA(Glu) + NADPH + H+ <=> (S)-4-Amino-5-oxopentanoate + tRNA(Glu) + NADP+ (R04109, EC 1.2.1.70). Catalysed by glutamyl-tRNA reductase: MB46_12060.
Step 2: (S)-4-Amino-5-oxopentanoate <=> 5-Aminolevulinate. 5-Aminolevulinate <=> (S)-4-Amino-5-oxopentanoate (R02272, EC 5.4.3.8). Catalysed by glutamate-1-semialdehyde 2,1-aminomutase: MB46_12020.
Step 3: 5-Aminolevulinate <=> Porphobilinogen. 2 5-Aminolevulinate <=> Porphobilinogen + 2 H2O (R00036, EC 4.2.1.24). Catalysed by porphobilinogen synthase: MB46_12025.
Step 4: Porphobilinogen <=> Hydroxymethylbilane. 4 Porphobilinogen + H2O <=> Hydroxymethylbilane + 4 Ammonia (R00084, EC 2.5.1.61). Catalysed by hydroxymethylbilane synthase: MB46_12035.
Step 5: Hydroxymethylbilane <=> Uroporphyrinogen III. Hydroxymethylbilane <=> Uroporphyrinogen III + H2O (R03165, EC 4.2.1.75). Catalysed by uroporphyrinogen-III synthase: MB46_02730.
Step 6: Uroporphyrinogen III <=> Precorrin 2. 2 S-Adenosyl-L-methionine + Uroporphyrinogen III <=> 2 S-Adenosyl-L-homocysteine + Precorrin 2 (R03194, EC 2.1.1.107). Catalysed by uroporphyrin-III C-methyltransferase / precorrin-2 dehydrogenase / sirohydrochlorin ferrochelatase: MB46_14185; uroporphyrin-III C-methyltransferase: MB46_02740.
Step 7: Precorrin 2 <=> Sirohydrochlorin. Precorrin 2 + NAD+ <=> Sirohydrochlorin + NADH + H+ (R03947, EC 1.3.1.76). Catalysed by uroporphyrin-III C-methyltransferase / precorrin-2 dehydrogenase / sirohydrochlorin ferrochelatase: MB46_14185.
Step 8: Sirohydrochlorin <=> Siroheme. Siroheme + 2 H+ <=> Fe2+ + Sirohydrochlorin (R02864, EC 4.99.1.4). Catalysed by uroporphyrin-III C-methyltransferase / precorrin-2 dehydrogenase / sirohydrochlorin ferrochelatase: MB46_14185.

[Methylcitrate cycle (module M00982, complete in this genome)]
Step 1: Oxaloacetate + Propanoyl-CoA <=> 2-Methylcitrate. 2-Methylcitrate + CoA <=> Propanoyl-CoA + Oxaloacetate + H2O (R00931, EC 2.3.3.5). Catalysed by 2-methylcitrate synthase: MB46_04365.
Step 2: 2-Methylcitrate <=> 2-Methyl-trans-aconitate. Reaction R11263. No gene is listed for this step.
Step 3: 2-Methyl-trans-aconitate <=> (Z)-But-2-ene-1,2,3-tricarboxylate. Reaction R11264. No gene is listed for this step.
  Alternative to steps 2-3: 2-Methylcitrate <=> (Z)-But-2-ene-1,2,3-tricarboxylate. 2-Methylcitrate <=> (Z)-But-2-ene-1,2,3-tricarboxylate + H2O (R04424, EC 4.2.1.79). Catalysed by 2-methylcitrate dehydratase: MB46_04375.
Step 4: (Z)-But-2-ene-1,2,3-tricarboxylate <=> (2S,3R)-3-Hydroxybutane-1,2,3-tricarboxylate. (2S,3R)-3-Hydroxybutane-1,2,3-tricarboxylate <=> (Z)-But-2-ene-1,2,3-tricarboxylate + H2O (R04425, EC 4.2.1.99). Catalysed by aconitate hydratase A / 2-methylisocitrate dehydratase: acnA.
Step 5: (2S,3R)-3-Hydroxybutane-1,2,3-tricarboxylate <=> Succinate. (2S,3R)-3-Hydroxybutane-1,2,3-tricarboxylate <=> Pyruvate + Succinate (R00409, EC 4.1.3.30). Catalysed by isocitrate/methylisocitrate lyase: MB46_18280; methylisocitrate lyase: MB46_04370.
Step 6: Succinate <=> Fumarate. Reaction R02164 (MB46_01920, MB46_01915, MB46_01930, MB46_01925), as in step 8 of module M00009.
Step 7: Fumarate <=> (S)-Malate. Reaction R01082 (aspA), as in step 9 of module M00009.
Step 8: (S)-Malate <=> Oxaloacetate. Reaction R00342 (MB46_12740), as in step 10 of module M00009. Alternatively: Reaction R00361 (MB46_10490), as in step 10 of module M00009.

[UDP-MurNAc biosynthesis, Fru-6P => UDP-MurNAc (module M00995, complete in this genome)]
Step 1: D-Fructose 6-phosphate <=> D-Glucosamine 6-phosphate. L-Glutamine + D-Fructose 6-phosphate <=> L-Glutamate + D-Glucosamine 6-phosphate (R00768, EC 2.6.1.16). Catalysed by glutamine---fructose-6-phosphate transaminase (isomerizing): MB46_13235.
Step 2: D-Glucosamine 6-phosphate <=> alpha-D-Glucosamine 1-phosphate. alpha-D-Glucosamine 1-phosphate <=> D-Glucosamine 6-phosphate (R02060, EC 5.4.2.10). Catalysed by phosphoglucosamine mutase: MB46_13255.
Step 3: alpha-D-Glucosamine 1-phosphate <=> N-Acetyl-alpha-D-glucosamine 1-phosphate. Acetyl-CoA + alpha-D-Glucosamine 1-phosphate <=> CoA + N-Acetyl-alpha-D-glucosamine 1-phosphate (R05332, EC 2.3.1.157). Catalysed by bifunctional UDP-N-acetylglucosamine pyrophosphorylase / glucosamine-1-phosphate N-acetyltransferase: glmU (MB46_02445).
Step 4: N-Acetyl-alpha-D-glucosamine 1-phosphate <=> UDP-N-acetyl-alpha-D-glucosamine. UTP + N-Acetyl-alpha-D-glucosamine 1-phosphate <=> Diphosphate + UDP-N-acetyl-alpha-D-glucosamine (R00416, EC 2.7.7.23). Catalysed by bifunctional UDP-N-acetylglucosamine pyrophosphorylase / glucosamine-1-phosphate N-acetyltransferase: glmU.
Step 5: UDP-N-acetyl-alpha-D-glucosamine <=> UDP-N-acetyl-3-(1-carboxyvinyl)-D-glucosamine. Phosphoenolpyruvate + UDP-N-acetyl-alpha-D-glucosamine <=> UDP-N-acetyl-3-(1-carboxyvinyl)-D-glucosamine + Orthophosphate (R00660, EC 2.5.1.7). Catalysed by UDP-N-acetylglucosamine 1-carboxyvinyltransferase: MB46_09930, MB46_17010.
Step 6: UDP-N-acetyl-3-(1-carboxyvinyl)-D-glucosamine <=> UDP-N-acetylmuramate. UDP-N-acetylmuramate + NAD+ <=> UDP-N-acetyl-3-(1-carboxyvinyl)-D-glucosamine + NADH + H+ (R03191, EC 1.3.1.98). Catalysed by UDP-N-acetylmuramate dehydrogenase: MB46_13720. Alternatively: UDP-N-acetylmuramate + NADP+ <=> UDP-N-acetyl-3-(1-carboxyvinyl)-D-glucosamine + NADPH + H+ (R03192, EC 1.3.1.98). Catalysed by UDP-N-acetylmuramate dehydrogenase: MB46_13720.

[Shikimate pathway, phosphoenolpyruvate + erythrose-4P => chorismate (module M00022, complete in this genome)]
Step 1: Phosphoenolpyruvate + D-Erythrose 4-phosphate <=> 2-Dehydro-3-deoxy-D-arabino-heptonate 7-phosphate. Phosphoenolpyruvate + D-Erythrose 4-phosphate + H2O <=> 2-Dehydro-3-deoxy-D-arabino-heptonate 7-phosphate + Orthophosphate (R01826, EC 2.5.1.54). Catalysed by 3-deoxy-7-phosphoheptulonate synthase: MB46_08325, MB46_17730.
Step 2: 2-Dehydro-3-deoxy-D-arabino-heptonate 7-phosphate <=> 3-Dehydroquinate. 2-Dehydro-3-deoxy-D-arabino-heptonate 7-phosphate <=> 3-Dehydroquinate + Orthophosphate (R03083, EC 4.2.3.4). Catalysed by 3-dehydroquinate synthase: MB46_08525.
Step 3: 3-Dehydroquinate <=> 3-Dehydroshikimate. 3-Dehydroquinate <=> 3-Dehydroshikimate + H2O (R03084, EC 4.2.1.10). Catalysed by 3-dehydroquinate dehydratase II: MB46_17340.
Step 4: 3-Dehydroshikimate <=> Shikimate. Reaction R02413. No gene is listed for this step.
Step 5: Shikimate <=> Shikimate 3-phosphate. ATP + Shikimate <=> ADP + Shikimate 3-phosphate (R02412, EC 2.7.1.71). Catalysed by shikimate kinase: MB46_08530.
Step 6: Shikimate 3-phosphate <=> 5-O-(1-Carboxyvinyl)-3-phosphoshikimate. Phosphoenolpyruvate + Shikimate 3-phosphate <=> Orthophosphate + 5-O-(1-Carboxyvinyl)-3-phosphoshikimate (R03460, EC 2.5.1.19). Catalysed by 3-phosphoshikimate 1-carboxyvinyltransferase: MB46_11240.
Step 7: 5-O-(1-Carboxyvinyl)-3-phosphoshikimate <=> Chorismate. 5-O-(1-Carboxyvinyl)-3-phosphoshikimate <=> Chorismate + Orthophosphate (R01714, EC 4.2.3.5). Catalysed by chorismate synthase: MB46_08535.

[Glyoxylate cycle (module M00012, complete in this genome)]
Step 1: Acetyl-CoA + Oxaloacetate <=> Citrate. Reaction R00351 (gltA, MB46_04365), as in step 1 of module M00009.
Step 2: Citrate <=> cis-Aconitate. Reaction R01325 (acnA), as in step 2 of module M00009.
Step 3: cis-Aconitate <=> Isocitrate. Reaction R01900 (acnA), as in step 2 of module M00009.
Step 4: Isocitrate <=> Glyoxylate. Isocitrate <=> Succinate + Glyoxylate (R00479, EC 4.1.3.1). Catalysed by isocitrate/methylisocitrate lyase: MB46_18280.
Step 5: Acetyl-CoA + Glyoxylate <=> (S)-Malate. (S)-Malate + CoA <=> Acetyl-CoA + H2O + Glyoxylate (R00472, EC 2.3.3.9). Catalysed by malate synthase: MB46_14810, MB46_18275.
Step 6: (S)-Malate <=> Oxaloacetate. Reaction R00342 (MB46_12740), as in step 10 of module M00009.

[Threonine biosynthesis, aspartate => homoserine => threonine (module M00018, complete in this genome)]
Step 1: L-Aspartate <=> 4-Phospho-L-aspartate. Reaction R00480 (MB46_14710), as in step 1 of module M00016.
Step 2: 4-Phospho-L-aspartate <=> L-Aspartate 4-semialdehyde. Reaction R02291 (MB46_13700), as in step 2 of module M00016.
Step 3: L-Aspartate 4-semialdehyde <=> L-Homoserine. L-Homoserine + NAD+ <=> L-Aspartate 4-semialdehyde + NADH + H+ (R01773, EC 1.1.1.3). Catalysed by homoserine dehydrogenase: MB46_00510, MB46_04105, MB46_10945. Alternatively: L-Homoserine + NADP+ <=> L-Aspartate 4-semialdehyde + NADPH + H+ (R01775, EC 1.1.1.3). Catalysed by homoserine dehydrogenase: MB46_00510, MB46_04105, MB46_10945.
Step 4: L-Homoserine <=> O-Phospho-L-homoserine. ATP + L-Homoserine <=> ADP + O-Phospho-L-homoserine (R01771, EC 2.7.1.39). Catalysed by homoserine kinase: MB46_10935.
Step 5: O-Phospho-L-homoserine <=> L-Threonine. O-Phospho-L-homoserine + H2O <=> L-Threonine + Orthophosphate (R01466, EC 4.2.3.1). Catalysed by threonine synthase: MB46_10940.

[Pyrimidine deoxyribonucleotide biosynthesis, UDP => dTTP (module M00938, complete in this genome)]
Step 1: UDP <=> dUDP. Reaction R02018 (MB46_08805, MB46_08800), as in step 7 of module M00053.
Step 2: dUDP <=> dUTP. Reaction R02331 (MB46_08985), as in step 8 of module M00053.
Step 3: dUTP <=> dUMP. dUTP + H2O <=> dUMP + Diphosphate (R02100, EC 3.6.1.23). Catalysed by dUTP diphosphatase: MB46_07925.
Step 4: dUMP <=> dTMP. dUMP + 5,10-Methylenetetrahydrofolate <=> Dihydrofolate + dTMP (R02101, EC 2.1.1.45). Catalysed by thymidylate synthase: MB46_13675.
Step 5: dTMP <=> dTDP. ATP + dTMP <=> ADP + dTDP (R02094, EC 2.7.4.9). Catalysed by dTMP kinase: MB46_19015.
Step 6: dTDP <=> dTTP. ATP + dTDP <=> ADP + dTTP (R02093, EC 2.7.4.6). Catalysed by nucleoside-diphosphate kinase: MB46_08985.

[Adenine ribonucleotide degradation, AMP => Urate (module M00958, complete in this genome)]
Step 1: AMP <=> IMP. Reaction R00181. No gene is listed for this step.
Step 2: IMP <=> Inosine. IMP + H2O <=> Inosine + Orthophosphate (R01126, EC 3.1.3.5). Catalysed by 5'-nucleotidase: MB46_18940; 5'-nucleotidase: MB46_14950.
Step 3: From the substrate of step 1: AMP <=> Adenosine. AMP + H2O <=> Adenosine + Orthophosphate (R00183, EC 3.1.3.5). Catalysed by 5'-nucleotidase: MB46_18940; 5'-nucleotidase: MB46_14950.
Step 4: Adenosine <=> Inosine. Adenosine + H2O <=> Inosine + Ammonia (R01560, EC 3.5.4.4). Catalysed by adenosine deaminase: MB46_01980; purine-nucleoside/S-methyl-5'-thioadenosine phosphorylase / adenosine deaminase: MB46_08220.
Step 5: Inosine <=> Hypoxanthine. Inosine + Orthophosphate <=> Hypoxanthine + alpha-D-Ribose 1-phosphate (R01863, EC 2.4.2.1). Catalysed by purine-nucleoside phosphorylase: MB46_02760; purine-nucleoside/S-methyl-5'-thioadenosine phosphorylase / adenosine deaminase: MB46_08220.
Step 6: Hypoxanthine <=> Xanthine. Hypoxanthine + NAD+ + H2O <=> Xanthine + NADH + H+ (R01768, EC 1.17.1.4). Catalysed by xanthine dehydrogenase small subunit: MB46_02860; xanthine dehydrogenase large subunit: MB46_02855.
Step 7: Xanthine <=> Urate. Xanthine + NAD+ + H2O <=> Urate + NADH + H+ (R02103, EC 1.17.1.4). Catalysed by xanthine dehydrogenase small subunit: MB46_02860; xanthine dehydrogenase large subunit: MB46_02855.

[Ornithine biosynthesis, glutamate => ornithine (module M00028, complete in this genome)]
Step 1: L-Glutamate <=> N-Acetyl-L-glutamate. Acetyl-CoA + L-Glutamate <=> CoA + N-Acetyl-L-glutamate (R00259, EC 2.3.1.1). Catalysed by amino-acid N-acetyltransferase: MB46_15395; glutamate N-acetyltransferase / amino-acid N-acetyltransferase: MB46_04140; N-acetylglutamate synthase: MB46_08615.
Step 2: N-Acetyl-L-glutamate <=> N-Acetyl-L-glutamate 5-phosphate. ATP + N-Acetyl-L-glutamate <=> ADP + N-Acetyl-L-glutamate 5-phosphate (R02649, EC 2.7.2.8). Catalysed by acetylglutamate kinase: MB46_04145.
Step 3: N-Acetyl-L-glutamate 5-phosphate <=> N-Acetyl-L-glutamate 5-semialdehyde. N-Acetyl-L-glutamate 5-semialdehyde + Orthophosphate + NADP+ <=> N-Acetyl-L-glutamate 5-phosphate + NADPH + H+ (R03443, EC 1.2.1.38). Catalysed by N-acetyl-gamma-glutamyl-phosphate reductase: MB46_04135.
Step 4: N-Acetyl-L-glutamate 5-semialdehyde <=> N-Acetylornithine. N-Acetylornithine + 2-Oxoglutarate <=> N-Acetyl-L-glutamate 5-semialdehyde + L-Glutamate (R02283, EC 2.6.1.11). Catalysed by acetylornithine/N-succinyldiaminopimelate aminotransferase: argD.
Step 5: N-Acetylornithine <=> L-Ornithine. N-Acetylornithine + L-Glutamate <=> L-Ornithine + N-Acetyl-L-glutamate (R02282, EC 2.3.1.35). Catalysed by glutamate N-acetyltransferase / amino-acid N-acetyltransferase: MB46_04140.

[Guanine ribonucleotide biosynthesis, IMP => GDP,GTP (module M00050, complete in this genome)]
Step 1: IMP <=> Xanthosine 5'-phosphate. IMP + NAD+ + H2O <=> Xanthosine 5'-phosphate + NADH + H+ (R01130, EC 1.1.1.205). Catalysed by IMP dehydrogenase: MB46_12985, MB46_13020.
Step 2: Xanthosine 5'-phosphate <=> GMP. ATP + Xanthosine 5'-phosphate + Ammonia <=> AMP + Diphosphate + GMP (R01230, EC 6.3.5.2). Catalysed by GMP synthase (glutamine-hydrolysing): guaA (MB46_12965). Alternatively: ATP + Xanthosine 5'-phosphate + L-Glutamine + H2O <=> AMP + Diphosphate + GMP + L-Glutamate (R01231, EC 6.3.5.2). Catalysed by GMP synthase (glutamine-hydrolysing): guaA.
Step 3: GMP <=> GDP. ATP + GMP <=> ADP + GDP (R00332, EC 2.7.4.8). Catalysed by guanylate kinase: MB46_08460.
Step 4: GDP <=> GTP. ATP + GDP <=> ADP + GTP (R00330, EC 2.7.4.6). Catalysed by nucleoside-diphosphate kinase: MB46_08985.

[Pyrimidine ribonucleotide biosynthesis, UMP => UDP/UTP,CDP/CTP (module M00052, complete in this genome)]
Step 1: UMP <=> UDP. ATP + UMP <=> ADP + UDP (R00158, EC 2.7.4.22). Catalysed by uridylate kinase: pyrH (MB46_03500).
Step 2: UDP <=> UTP. ATP + UDP <=> ADP + UTP (R00156, EC 2.7.4.6). Catalysed by nucleoside-diphosphate kinase: MB46_08985.
Step 3: UTP <=> CTP. ATP + UTP + Ammonia <=> ADP + Orthophosphate + CTP (R00571, EC 6.3.4.2). Catalysed by CTP synthase: MB46_04270. Alternatively: ATP + UTP + L-Glutamine + H2O <=> ADP + Orthophosphate + CTP + L-Glutamate (R00573, EC 6.3.4.2). Catalysed by CTP synthase: MB46_04270.
Step 4: CTP <=> CDP. ATP + CDP <=> ADP + CTP (R00570, EC 2.7.4.6). Catalysed by nucleoside-diphosphate kinase: MB46_08985.

[Glucuronate degradation, glucuronate => pyruvate + glyceraldehyde-3P (module M00061, complete in this genome)]
Step 1: D-Glucuronate <=> D-Fructuronate (R01482, EC 5.3.1.12). Catalysed by glucuronate isomerase: MB46_11140.
Step 2: D-Fructuronate <=> D-Mannonate. D-Mannonate + NAD+ <=> D-Fructuronate + NADH + H+ (R02454, EC 1.1.1.57). Catalysed by fructuronate reductase: MB46_11135.
Step 3: D-Mannonate <=> 2-Dehydro-3-deoxy-D-gluconate. D-Mannonate <=> 2-Dehydro-3-deoxy-D-gluconate + H2O (R05606, EC 4.2.1.8). Catalysed by mannonate dehydratase: MB46_11125, MB46_14970.
Step 4: 2-Dehydro-3-deoxy-D-gluconate <=> 2-Dehydro-3-deoxy-6-phospho-D-gluconate. ATP + 2-Dehydro-3-deoxy-D-gluconate <=> ADP + 2-Dehydro-3-deoxy-6-phospho-D-gluconate (R01541, EC 2.7.1.45). Catalysed by 2-dehydro-3-deoxygluconokinase: MB46_04300, MB46_14975.
Step 5: 2-Dehydro-3-deoxy-6-phospho-D-gluconate <=> Pyruvate + D-Glyceraldehyde 3-phosphate. 2-Dehydro-3-deoxy-6-phospho-D-gluconate <=> D-Glyceraldehyde 3-phosphate + Pyruvate (R05605, EC 4.1.2.14). Catalysed by 2-dehydro-3-deoxyphosphogluconate aldolase / (4S)-4-hydroxy-2-oxoglutarate aldolase: MB46_04315, MB46_14980.

[Biotin biosynthesis, pimeloyl-ACP/CoA => biotin (module M00123, complete in this genome)]
Step 1: Pimeloyl-[acyl-carrier protein] <=> 8-Amino-7-oxononanoate. Pimeloyl-[acyl-carrier protein] + L-Alanine <=> 8-Amino-7-oxononanoate + Acyl-carrier protein + CO2 (R10124, EC 2.3.1.47). Catalysed by 8-amino-7-oxononanoate synthase: MB46_09255.
Step 2: New starting compound: Pimeloyl-CoA <=> 8-Amino-7-oxononanoate. Pimeloyl-CoA + L-Alanine <=> 8-Amino-7-oxononanoate + CoA + CO2 (R03210, EC 2.3.1.47). Catalysed by 8-amino-7-oxononanoate synthase: MB46_09255.
Step 3: 8-Amino-7-oxononanoate <=> 7,8-Diaminononanoate. S-Adenosyl-L-methionine + 8-Amino-7-oxononanoate <=> S-Adenosyl-4-methylthio-2-oxobutanoate + 7,8-Diaminononanoate (R03231, EC 2.6.1.62). Catalysed by adenosylmethionine---8-amino-7-oxononanoate aminotransferase: MB46_09260.
Step 4: 7,8-Diaminononanoate <=> Dethiobiotin. ATP + 7,8-Diaminononanoate + CO2 <=> ADP + Orthophosphate + Dethiobiotin (R03182, EC 6.3.3.3). Catalysed by dethiobiotin synthetase: MB46_09245.
Step 5: Dethiobiotin <=> Biotin. Dethiobiotin + Sulfur donor + 2 S-Adenosyl-L-methionine + 2 e- + 2 H+ <=> Biotin + 2 L-Methionine + 2 5'-Deoxyadenosine (R01078, EC 2.8.1.6). Catalysed by biotin synthase: MB46_09265.

[Adenine ribonucleotide biosynthesis, IMP => ADP,ATP (module M00049, complete in this genome)]
Step 1: IMP <=> N6-(1,2-Dicarboxyethyl)-AMP. GTP + IMP + L-Aspartate <=> GDP + Orthophosphate + N6-(1,2-Dicarboxyethyl)-AMP (R01135, EC 6.3.4.4). Catalysed by adenylosuccinate synthase: MB46_14925.
Step 2: N6-(1,2-Dicarboxyethyl)-AMP <=> AMP. N6-(1,2-Dicarboxyethyl)-AMP <=> Fumarate + AMP (R01083, EC 4.3.2.2). Catalysed by adenylosuccinate lyase: MB46_16540.
Step 3: AMP <=> ADP. ATP + AMP <=> 2 ADP (R00127, EC 2.7.4.3). Catalysed by adenylate kinase: MB46_13335.
Step 4: ADP <=> ATP. ATP + NDP <=> ADP + Nucleoside triphosphate (R00331, EC 2.7.4.6). Catalysed by nucleoside-diphosphate kinase: MB46_08985.

[Histidine degradation, histidine => N-formiminoglutamate => glutamate (module M00045, complete in this genome)]
Step 1: L-Histidine <=> Urocanate. L-Histidine <=> Urocanate + Ammonia (R01168, EC 4.3.1.3). Catalysed by histidine ammonia-lyase: MB46_15180.
Step 2: Urocanate <=> 4-Imidazolone-5-propanoate. 4-Imidazolone-5-propanoate <=> Urocanate + H2O (R02914, EC 4.2.1.49). Catalysed by urocanate hydratase: MB46_09850.
Step 3: 4-Imidazolone-5-propanoate <=> N-Formimino-L-glutamate. 4-Imidazolone-5-propanoate + H2O <=> N-Formimino-L-glutamate (R02288, EC 3.5.2.7). Catalysed by imidazolonepropionase: MB46_03120.
Step 4: N-Formimino-L-glutamate <=> N-Formyl-L-glutamate. Reaction R02286. No gene is listed for this step.
Step 5: N-Formyl-L-glutamate <=> L-Glutamate. Reaction R00525. No gene is listed for this step.
  Alternative to steps 4-5: N-Formimino-L-glutamate <=> L-Glutamate. N-Formimino-L-glutamate + H2O <=> L-Glutamate + Formamide (R02285, EC 3.5.3.8). Catalysed by formiminoglutamase: MB46_15155.

[UDP-Glc biosynthesis, Glc => UDP-Glc (module M00549, complete in this genome)]
Step 1: alpha-D-Glucose <=> alpha-D-Glucose 6-phosphate. Reaction R01786 (MB46_03135, MB46_08345, MB46_10190, MB46_18765), as in step 1 of module M00001. Alternatively: Reaction R02189 (MB46_02980, MB46_08160), as in step 1 of module M00001.
Step 2: alpha-D-Glucose 6-phosphate <=> D-Glucose 1-phosphate. D-Glucose 1-phosphate <=> alpha-D-Glucose 6-phosphate (R00959, EC 5.4.2.2). Catalysed by phosphoglucomutase: MB46_15610.
Step 3: D-Glucose 1-phosphate <=> UDP-glucose. UTP + D-Glucose 1-phosphate <=> Diphosphate + UDP-glucose (R00289, EC 2.7.7.9). Catalysed by UTP--glucose-1-phosphate uridylyltransferase: MB46_02630, MB46_12935.

[Betaine biosynthesis, choline => betaine (module M00555, complete in this genome)]
Step 1: Choline <=> Betaine aldehyde. Choline + Oxygen <=> Betaine aldehyde + Hydrogen peroxide (R01022, EC 1.1.3.17). Catalysed by choline oxidase: MB46_09520.
Step 2: Betaine aldehyde <=> Betaine. Betaine aldehyde + NAD+ + H2O <=> Betaine + NADH + 2 H+ (R02565, EC 1.2.1.8). Catalysed by betaine-aldehyde dehydrogenase: MB46_06520, MB46_09525, MB46_14150. Alternatively: Betaine aldehyde + NADP+ + H2O <=> Betaine + NADPH + 2 H+ (R02566, EC 1.2.1.8). Catalysed by betaine-aldehyde dehydrogenase: MB46_06520, MB46_09525, MB46_14150. Alternatively: Betaine aldehyde + Oxygen + H2O <=> Betaine + Hydrogen peroxide (R08211, EC 1.1.3.17). Catalysed by choline oxidase: MB46_09520.

[Glycine cleavage system (module M00621, complete in this genome)]
Step 1: Glycine + Lipoylprotein <=> [Protein]-S8-aminomethyldihydrolipoyllysine + CO2 (R03425, EC 1.4.4.2). Catalysed by glycine cleavage system P protein (glycine dehydrogenase): MB46_08360, MB46_12265.
Step 2: [Protein]-S8-aminomethyldihydrolipoyllysine + Tetrahydrofolate <=> Dihydrolipoylprotein + 5,10-Methylenetetrahydrofolate + Ammonia (R04125, EC 2.1.2.10). Catalysed by glycine cleavage system T protein (aminomethyltransferase): MB46_12260.
Step 3: Dihydrolipoylprotein <=> Lipoylprotein. Dihydrolipoylprotein + NAD+ <=> Lipoylprotein + NADH + H+ (R03815, EC 1.8.1.4). Catalysed by dihydrolipoyl dehydrogenase: MB46_08050.
Step 4: From the substrate of step 2: Glycine + Tetrahydrofolate <=> Ammonia + 5,10-Methylenetetrahydrofolate. Glycine + Tetrahydrofolate + NAD+ <=> 5,10-Methylenetetrahydrofolate + Ammonia + CO2 + NADH + H+ (R01221, EC 1.4.1.27). Catalysed by glycine cleavage system P protein (glycine dehydrogenase): MB46_08360, MB46_12265; dihydrolipoyl dehydrogenase: MB46_08050; glycine cleavage system T protein (aminomethyltransferase): MB46_12260; glycine cleavage system H protein: MB46_08390, MB46_12255.

[Galactose degradation, Leloir pathway, galactose => alpha-D-glucose-1P (module M00632, complete in this genome)]
Step 1: D-Galactose <=> alpha-D-Galactose (R10619, EC 5.1.3.3). Catalysed by aldose 1-epimerase: MB46_02065, MB46_12835.
Step 2: alpha-D-Galactose <=> alpha-D-Galactose 1-phosphate. ATP + alpha-D-Galactose <=> ADP + alpha-D-Galactose 1-phosphate (R01092, EC 2.7.1.6). Catalysed by galactokinase: MB46_02050.
Step 3: alpha-D-Galactose 1-phosphate + UDP-glucose <=> UDP-alpha-D-galactose + D-Glucose 1-phosphate. UDP-glucose + alpha-D-Galactose 1-phosphate <=> D-Glucose 1-phosphate + UDP-alpha-D-galactose (R00955, EC 2.7.7.12). Catalysed by UDPglucose--hexose-1-phosphate uridylyltransferase: MB46_02055.
Step 4: UDP-alpha-D-galactose <=> UDP-glucose. UDP-glucose <=> UDP-alpha-D-galactose (R00291, EC 5.1.3.2). Catalysed by UDP-glucose 4-epimerase: MB46_02495, MB46_11390.

[Leucine biosynthesis, 2-oxoisovalerate => 2-oxoisocaproate (module M00432, complete in this genome)]
Step 1: 3-Methyl-2-oxobutanoic acid + Acetyl-CoA <=> alpha-Isopropylmalate. alpha-Isopropylmalate + CoA <=> Acetyl-CoA + 3-Methyl-2-oxobutanoic acid + H2O (R01213, EC 2.3.3.13). Catalysed by 2-isopropylmalate synthase: MB46_04660.
Step 2: alpha-Isopropylmalate => (2R,3S)-3-Isopropylmalate. alpha-Isopropylmalate <=> 2-Isopropylmaleate + H2O (R03968, EC 4.2.1.33). Catalysed by 3-isopropylmalate/(R)-2-methylmalate dehydratase large subunit: MB46_09940; 3-isopropylmalate/(R)-2-methylmalate dehydratase small subunit: MB46_09935. Then: (2R,3S)-3-Isopropylmalate <=> 2-Isopropylmaleate + H2O (R04001, EC 4.2.1.33). Catalysed by 3-isopropylmalate/(R)-2-methylmalate dehydratase large subunit: MB46_09940; 3-isopropylmalate/(R)-2-methylmalate dehydratase small subunit: MB46_09935.
Step 3: (2R,3S)-3-Isopropylmalate <=> 4-Methyl-2-oxopentanoate. (2R,3S)-3-Isopropylmalate + NAD+ <=> (2S)-2-Isopropyl-3-oxosuccinate + NADH + H+ (R04426, EC 1.1.1.85). Catalysed by 3-isopropylmalate dehydrogenase: MB46_06125, MB46_10055. Then: 4-Methyl-2-oxopentanoate + CO2 <=> (2S)-2-Isopropyl-3-oxosuccinate (R01652). Non-enzymatic.

[dTDP-L-Rha biosynthesis, Glc-1P => dTDP-L-Rha (module M00793, complete in this genome)]
Step 1: D-Glucose 1-phosphate <=> dTDP-glucose. dTTP + D-Glucose 1-phosphate <=> Diphosphate + dTDP-glucose (R02328, EC 2.7.7.24). Catalysed by glucose-1-phosphate thymidylyltransferase: MB46_11455.
Step 2: dTDP-glucose <=> dTDP-4-oxo-6-deoxy-D-glucose. dTDP-glucose <=> dTDP-4-oxo-6-deoxy-D-glucose + H2O (R06513, EC 4.2.1.46). Catalysed by dTDP-glucose 4,6-dehydratase: MB46_11400.
Step 3: dTDP-4-oxo-6-deoxy-D-glucose <=> dTDP-4-dehydro-beta-L-rhamnose (R06514, EC 5.1.3.13). Catalysed by dTDP-4-dehydrorhamnose 3,5-epimerase/reductase: MB46_11395.
Step 4: dTDP-4-dehydro-beta-L-rhamnose <=> dTDP-L-rhamnose. dTDP-L-rhamnose + NADP+ <=> dTDP-4-dehydro-beta-L-rhamnose + NADPH + H+ (R02777, EC 1.1.1.133). Catalysed by dTDP-4-dehydrorhamnose 3,5-epimerase/reductase: MB46_11395.

[Lipoic acid biosynthesis, plants and bacteria, octanoyl-ACP => dihydrolipoyl-E2/H (module M00881, complete in this genome)]
Step 1: Octanoyl-[acp] <=> [Lipoyl-carrier protein E2]-N6-octanoyl-L-lysine. Octanoyl-[acp] + Lipoyl-carrier protein E2 <=> [Lipoyl-carrier protein E2]-N6-octanoyl-L-lysine + Acyl-carrier protein (R12427, EC 2.3.1.181). Catalysed by lipoyl(octanoyl) transferase: MB46_08075.
Step 2: [Lipoyl-carrier protein E2]-N6-octanoyl-L-lysine <=> Enzyme N6-(dihydrolipoyl)lysine. [Lipoyl-carrier protein E2]-N6-octanoyl-L-lysine + [Fe-S] cluster scaffold protein carrying a [4Fe-4S]2+ cluster + 2 S-Adenosyl-L-methionine + 2 Reduced [2Fe-2S] ferredoxin + 8 H+ <=> Enzyme N6-(dihydrolipoyl)lysine + [Fe-S] cluster scaffold protein + 2 Hydrogen sulfide + 4 Fe2+ + 2 L-Methionine + 2 5'-Deoxyadenosine + 2 Oxidized [2Fe-2S] ferredoxin (R12423, EC 2.8.1.8). Catalysed by lipoyl synthase: MB46_08080, MB46_12240.
Step 3: From the substrate of step 1: Octanoyl-[acp] <=> [Glycine cleavage system H]-N6-octanoyl-L-lysine. Octanoyl-[acp] + Glycine cleavage system H <=> [Glycine cleavage system H]-N6-octanoyl-L-lysine + Acyl-carrier protein (R12428, EC 2.3.1.181). Catalysed by lipoyl(octanoyl) transferase: MB46_08075.
Step 4: [Glycine cleavage system H]-N6-octanoyl-L-lysine <=> Dihydrolipoylprotein. [Glycine cleavage system H]-N6-octanoyl-L-lysine + [Fe-S] cluster scaffold protein carrying a [4Fe-4S]2+ cluster + 2 S-Adenosyl-L-methionine + 2 Reduced [2Fe-2S] ferredoxin + 8 H+ <=> Dihydrolipoylprotein + [Fe-S] cluster scaffold protein + 2 Hydrogen sulfide + 4 Fe2+ + 2 L-Methionine + 2 5'-Deoxyadenosine + 2 Oxidized [2Fe-2S] ferredoxin (R12424, EC 2.8.1.8). Catalysed by lipoyl synthase: MB46_08080, MB46_12240.

[Guanine ribonucleotide degradation, GMP => Urate (module M00959, complete in this genome)]
Step 1: GMP <=> Guanosine. GMP + H2O <=> Guanosine + Orthophosphate (R01227, EC 3.1.3.5). Catalysed by 5'-nucleotidase: MB46_18940; 5'-nucleotidase: MB46_14950.
Step 2: Guanosine <=> Guanine. Guanosine + Orthophosphate <=> Guanine + alpha-D-Ribose 1-phosphate (R02147, EC 2.4.2.1). Catalysed by purine-nucleoside phosphorylase: MB46_02760; purine-nucleoside/S-methyl-5'-thioadenosine phosphorylase / adenosine deaminase: MB46_08220.
Step 3: Guanine <=> Xanthine. Guanine + H2O <=> Xanthine + Ammonia (R01676, EC 3.5.4.3). Catalysed by guanine deaminase: MB46_02865.
Step 4: Xanthine <=> Urate. Reaction R02103 (MB46_02860, MB46_02855), as in step 7 of module M00958.

[Serine biosynthesis, glycerate-3P => serine (module M00020, complete in this genome)]
Step 1: 3-Phospho-D-glycerate <=> 3-Phosphonooxypyruvate. 3-Phospho-D-glycerate + NAD+ <=> 3-Phosphonooxypyruvate + NADH + H+ (R01513, EC 1.1.1.95). Catalysed by D-3-phosphoglycerate dehydrogenase / 2-oxoglutarate reductase: MB46_10170.
Step 2: 3-Phosphonooxypyruvate <=> O-Phospho-L-serine. O-Phospho-L-serine + 2-Oxoglutarate <=> 3-Phosphonooxypyruvate + L-Glutamate (R04173, EC 2.6.1.52). Catalysed by phosphoserine aminotransferase: MB46_00980.
Step 3: O-Phospho-L-serine <=> L-Serine. O-Phospho-L-serine + H2O <=> L-Serine + Orthophosphate (R00582, EC 3.1.3.3). Catalysed by phosphoserine phosphatase: MB46_05225.

[C10-C20 isoprenoid biosynthesis, bacteria (module M00364, complete in this genome)]
Step 1: Dimethylallyl diphosphate + Isopentenyl diphosphate <=> Geranyl diphosphate. Dimethylallyl diphosphate + Isopentenyl diphosphate <=> Diphosphate + Geranyl diphosphate (R01658, EC 2.5.1.1). Catalysed by geranylgeranyl diphosphate synthase, type I: MB46_08305; geranylgeranyl diphosphate synthase, type II: MB46_10090.
Step 2: Geranyl diphosphate + Isopentenyl diphosphate <=> trans,trans-Farnesyl diphosphate. Geranyl diphosphate + Isopentenyl diphosphate <=> Diphosphate + trans,trans-Farnesyl diphosphate (R02003, EC 2.5.1.10). Catalysed by geranylgeranyl diphosphate synthase, type I: MB46_08305; geranylgeranyl diphosphate synthase, type II: MB46_10090.
Step 3: trans,trans-Farnesyl diphosphate + Isopentenyl diphosphate <=> Geranylgeranyl diphosphate. trans,trans-Farnesyl diphosphate + Isopentenyl diphosphate <=> Diphosphate + Geranylgeranyl diphosphate (R02061, EC 2.5.1.29). Catalysed by geranylgeranyl diphosphate synthase, type I: MB46_08305; geranylgeranyl diphosphate synthase, type II: MB46_10090.

[Proline biosynthesis, glutamate => proline (module M00015, complete in this genome)]
Step 1: L-Glutamate <=> L-Glutamyl 5-phosphate. ATP + L-Glutamate <=> ADP + L-Glutamyl 5-phosphate (R00239, EC 2.7.2.11). Catalysed by glutamate 5-kinase: MB46_08950.
Step 2: L-Glutamyl 5-phosphate <=> L-Glutamate 5-semialdehyde. L-Glutamate 5-semialdehyde + Orthophosphate + NADP+ <=> L-Glutamyl 5-phosphate + NADPH + H+ (R03313, EC 1.2.1.41). Catalysed by glutamate-5-semialdehyde dehydrogenase: MB46_08945.
Step 3: L-Glutamate 5-semialdehyde <=> (S)-1-Pyrroline-5-carboxylate. L-Glutamate 5-semialdehyde <=> (S)-1-Pyrroline-5-carboxylate + H2O (R03314). Non-enzymatic.
Step 4: (S)-1-Pyrroline-5-carboxylate <=> L-Proline. L-Proline + NADP+ <=> (S)-1-Pyrroline-5-carboxylate + NADPH + H+ (R01251, EC 1.5.1.2). Catalysed by pyrroline-5-carboxylate reductase: MB46_17465.

[Arginine biosynthesis, ornithine => arginine (module M00844, complete in this genome)]
Step 1: Carbamoyl phosphate + L-Ornithine <=> L-Citrulline. Carbamoyl phosphate + L-Ornithine <=> Orthophosphate + L-Citrulline (R01398, EC 2.1.3.3). Catalysed by ornithine carbamoyltransferase: MB46_04155.
Step 2: L-Citrulline + L-Aspartate <=> N-(L-Arginino)succinate. ATP + L-Citrulline + L-Aspartate <=> AMP + Diphosphate + N-(L-Arginino)succinate (R01954, EC 6.3.4.5). Catalysed by argininosuccinate synthase: MB46_04165.
Step 3: N-(L-Arginino)succinate <=> L-Arginine + Fumarate. N-(L-Arginino)succinate <=> Fumarate + L-Arginine (R01086, EC 4.3.2.1). Catalysed by argininosuccinate lyase: MB46_04170.

[GDP-Man biosynthesis, Fru-6P => GDP-Man (module M01000, complete in this genome)]
Step 1: D-Fructose 6-phosphate <=> D-Mannose 6-phosphate. D-Mannose 6-phosphate <=> D-Fructose 6-phosphate (R00772, EC 5.3.1.8). Catalysed by mannose-6-phosphate isomerase: MB46_01500, MB46_02220.
Step 2: D-Mannose 6-phosphate <=> D-Mannose 1-phosphate (R01818, EC 5.4.2.8). Catalysed by phosphomannomutase: MB46_02755, manB (MB46_18825).
Step 3: D-Mannose 1-phosphate <=> GDP-mannose. GTP + D-Mannose 1-phosphate <=> Diphosphate + GDP-mannose (R00885, EC 2.7.7.13). Catalysed by mannose-1-phosphate guanylyltransferase: MB46_01935, MB46_02600.

[Cysteine biosynthesis, serine => cysteine (module M00021, complete in this genome)]
Step 1: L-Serine <=> O-Acetyl-L-serine. L-Serine + Acetyl-CoA <=> O-Acetyl-L-serine + CoA (R00586, EC 2.3.1.30). Catalysed by serine O-acetyltransferase: MB46_09395.
Step 2: O-Acetyl-L-serine + Hydrogen sulfide <=> L-Cysteine. O-Acetyl-L-serine + Hydrogen sulfide <=> L-Cysteine + Acetate (R00897, EC 2.5.1.47). Catalysed by cysteine synthase: MB46_09390, MB46_11045.

[Proline degradation, proline => glutamate (module M00970, complete in this genome)]
Step 1: L-Proline <=> (S)-1-Pyrroline-5-carboxylate. L-Proline + Quinone <=> (S)-1-Pyrroline-5-carboxylate + Hydroquinone (R01253, EC 1.5.5.2). Catalysed by proline dehydrogenase: MB46_17275; RHH-type transcriptional regulator, proline utilization regulon repressor / proline dehydrogenase / delta 1-pyrroline-5-carboxylate dehydrogenase: MB46_13920.
Step 2: (S)-1-Pyrroline-5-carboxylate <=> L-Glutamate 5-semialdehyde. L-Glutamate 5-semialdehyde <=> (S)-1-Pyrroline-5-carboxylate + H2O (R03314). Non-enzymatic.
Step 3: L-Glutamate 5-semialdehyde <=> L-Glutamate. L-Glutamate 5-semialdehyde + NADP+ + H2O <=> L-Glutamate + NADPH + H+ (R13148, EC 1.2.1.88). Catalysed by RHH-type transcriptional regulator, proline utilization regulon repressor / proline dehydrogenase / delta 1-pyrroline-5-carboxylate dehydrogenase: MB46_13920.

[GDP-L-Fuc biosynthesis, GDP-Man => GDP-L-Fuc (module M01016, complete in this genome)]
Step 1: GDP-mannose <=> GDP-4-dehydro-6-deoxy-D-mannose. GDP-mannose <=> GDP-4-dehydro-6-deoxy-D-mannose + H2O (R00888, EC 4.2.1.47). Catalysed by GDPmannose 4,6-dehydratase: MB46_02580.
Step 2: GDP-4-dehydro-6-deoxy-D-mannose <=> GDP-L-fucose. GDP-L-fucose + NADP+ <=> GDP-4-dehydro-6-deoxy-D-mannose + NADPH + H+ (R05692, EC 1.1.1.271). Catalysed by GDP-L-fucose synthase: MB46_02575.

[De novo purine biosynthesis, PRPP + glutamine => IMP (module M00048, partly present)]
Step 1: 5-Phospho-alpha-D-ribose 1-diphosphate + L-Glutamine <=> 5-Phosphoribosylamine. 5-Phosphoribosylamine + Diphosphate + L-Glutamate <=> L-Glutamine + 5-Phospho-alpha-D-ribose 1-diphosphate + H2O (R01072, EC 2.4.2.14). Catalysed by amidophosphoribosyltransferase: MB46_17245.
Step 2: 5-Phosphoribosylamine <=> 5'-Phosphoribosylglycinamide. ATP + 5-Phosphoribosylamine + Glycine <=> ADP + Orthophosphate + 5'-Phosphoribosylglycinamide (R04144, EC 6.3.4.13). Catalysed by phosphoribosylamine---glycine ligase: MB46_17280.
